One subsystem of Lactobacillus lindneri strain TMW 1.1993 (Tjmoutinho/Lactobacillus), a genome-scale metabolic model of Fructilactobacillus lindneri: 3 reactions and 4 genes.
The model file names no subsystems; reactions are grouped by the subsystem or pathway that their identifiers have in BiGG, VMH, KEGG or MetaCyc, so a group may be only a fragment of its pathway.

1. alpha,alpha-Trehalose:orthophosphate beta-D-glucosyltransferase, EC 2.4.1.64
   Phosphate + TRHL <=> D-Glucose + beta-D-Glucose 1-phosphate  (cytosol)
   Genes: 53444_._22_._peg_._408

2. Maltose:phosphate 1-beta-D-glucosyltransferase, EC 2.4.1.8
   Phosphate + Maltose <=> D-Glucose + beta-D-Glucose 1-phosphate  (cytosol)
   Genes: 53444_._22_._peg_._408

3. beta-D-Glucose 1-phosphate 1,6-phosphomutase, EC 5.4.2.6
   beta-D-Glucose 1-phosphate <=> beta-D-Glucose 6-phosphate  (cytosol)
   Genes: (53444_._22_._peg_._410 or 53444_._22_._peg_._420 or 53444_._22_._peg_._421) or (53444_._22_._peg_._410 or 53444_._22_._peg_._420 or 53444_._22_._peg_._421)

Genes: 53444_._22_._peg_._408, 53444_._22_._peg_._410, 53444_._22_._peg_._420, 53444_._22_._peg_._421

Subsystem: Starch and sucrose metabolism